One subsystem of pcSecKmarx_NG (edkerk/pcSecYeastSpecies), a genome-scale metabolic model of an organism or community that the file does not name: 21501 reactions and 269 genes (part 94 of 104).
The model file names no subsystems; reactions are grouped by the subsystem or pathway that their identifiers have in BiGG, VMH, KEGG or MetaCyc, so a group may be only a fragment of its pathway.

reaction | equation | compartment | EC | gene rule | PMID
diffusion: beta-D-glucose [e]<=>[c] | beta-D-glucose [extracellular] -> beta-D-glucose [cytoplasm] | several | - | KLMA_20544 | -
diffusion: beta-D-glucose [e]<=>[c] | beta-D-glucose [cytoplasm] -> beta-D-glucose [extracellular] | several | - | KLMA_20544 | -
diffusion: beta-D-glucose [e]<=>[c] | beta-D-glucose [extracellular] -> beta-D-glucose [cytoplasm] | several | - | KLMA_70145 | -
diffusion: beta-D-glucose [e]<=>[c] | beta-D-glucose [cytoplasm] -> beta-D-glucose [extracellular] | several | - | KLMA_70145 | -
diffusion: beta-D-glucose [e]<=>[c] | beta-D-glucose [extracellular] -> beta-D-glucose [cytoplasm] | several | - | KLMA_80101 | -
diffusion: beta-D-glucose [e]<=>[c] | beta-D-glucose [cytoplasm] -> beta-D-glucose [extracellular] | several | - | KLMA_80101 | -
diffusion: beta-D-glucose [e]<=>[c] | beta-D-glucose [extracellular] -> beta-D-glucose [cytoplasm] | several | - | KLMA_10546 | -
diffusion: beta-D-glucose [e]<=>[c] | beta-D-glucose [cytoplasm] -> beta-D-glucose [extracellular] | several | - | KLMA_10546 | -
diffusion: beta-D-glucose [e]<=>[c] | beta-D-glucose [extracellular] -> beta-D-glucose [cytoplasm] | several | - | KLMA_10547 | -
diffusion: beta-D-glucose [e]<=>[c] | beta-D-glucose [cytoplasm] -> beta-D-glucose [extracellular] | several | - | KLMA_10547 | -
diffusion: beta-D-glucose [e]<=>[c] | beta-D-glucose [extracellular] -> beta-D-glucose [cytoplasm] | several | - | KLMA_50032 | -
diffusion: beta-D-glucose [e]<=>[c] | beta-D-glucose [cytoplasm] -> beta-D-glucose [extracellular] | several | - | KLMA_50032 | -
diffusion: beta-D-glucose [e]<=>[c] | beta-D-glucose [extracellular] -> beta-D-glucose [cytoplasm] | several | - | KLMA_80389 | -
diffusion: beta-D-glucose [e]<=>[c] | beta-D-glucose [cytoplasm] -> beta-D-glucose [extracellular] | several | - | KLMA_80389 | -
diffusion: beta-D-glucose [e]<=>[c] | beta-D-glucose [extracellular] -> beta-D-glucose [cytoplasm] | several | - | KLMA_70003 | -
diffusion: beta-D-glucose [e]<=>[c] | beta-D-glucose [cytoplasm] -> beta-D-glucose [extracellular] | several | - | KLMA_70003 | -
diffusion: beta-D-glucose [e]<=>[c] | beta-D-glucose [extracellular] -> beta-D-glucose [cytoplasm] | several | - | KLMA_80273 | -
diffusion: beta-D-glucose [e]<=>[c] | beta-D-glucose [cytoplasm] -> beta-D-glucose [extracellular] | several | - | KLMA_80273 | -
diffusion: beta-D-glucose [e]<=>[c] | beta-D-glucose [extracellular] -> beta-D-glucose [cytoplasm] | several | - | KLMA_50360 | -
diffusion: beta-D-glucose [e]<=>[c] | beta-D-glucose [cytoplasm] -> beta-D-glucose [extracellular] | several | - | KLMA_50360 | -
diffusion: beta-D-glucose [e]<=>[c] | beta-D-glucose [extracellular] -> beta-D-glucose [cytoplasm] | several | - | KLMA_50361 | -
diffusion: beta-D-glucose [e]<=>[c] | beta-D-glucose [cytoplasm] -> beta-D-glucose [extracellular] | several | - | KLMA_50361 | -
symport: cellobiose, H+ [e]<=>[c] | H+ [extracellular] + cellobiose [extracellular] -> H+ [cytoplasm] + cellobiose [cytoplasm] | several | - | KLMA_20580 | -
symport: cellobiose, H+ [e]<=>[c] | H+ [cytoplasm] + cellobiose [cytoplasm] -> H+ [extracellular] + cellobiose [extracellular] | several | - | KLMA_20580 | -
symport: cellobiose, H+ [e]<=>[c] | H+ [extracellular] + cellobiose [extracellular] -> H+ [cytoplasm] + cellobiose [cytoplasm] | several | - | KLMA_20638 | -
symport: cellobiose, H+ [e]<=>[c] | H+ [cytoplasm] + cellobiose [cytoplasm] -> H+ [extracellular] + cellobiose [extracellular] | several | - | KLMA_20638 | -
symport: cellobiose, H+ [e]<=>[c] | H+ [extracellular] + cellobiose [extracellular] -> H+ [cytoplasm] + cellobiose [cytoplasm] | several | - | KLMA_50363 | -
symport: cellobiose, H+ [e]<=>[c] | H+ [cytoplasm] + cellobiose [cytoplasm] -> H+ [extracellular] + cellobiose [extracellular] | several | - | KLMA_50363 | -
symport: cellobiose, H+ [e]<=>[c] | H+ [extracellular] + cellobiose [extracellular] -> H+ [cytoplasm] + cellobiose [cytoplasm] | several | - | KLMA_50364 | -
symport: cellobiose, H+ [e]<=>[c] | H+ [cytoplasm] + cellobiose [cytoplasm] -> H+ [extracellular] + cellobiose [extracellular] | several | - | KLMA_50364 | -
symport: cellobiose, H+ [e]<=>[c] | H+ [extracellular] + cellobiose [extracellular] -> H+ [cytoplasm] + cellobiose [cytoplasm] | several | - | KLMA_60507 | -
symport: cellobiose, H+ [e]<=>[c] | H+ [cytoplasm] + cellobiose [cytoplasm] -> H+ [extracellular] + cellobiose [extracellular] | several | - | KLMA_60507 | -
symport: cellobiose, H+ [e]<=>[c] | H+ [extracellular] + cellobiose [extracellular] -> H+ [cytoplasm] + cellobiose [cytoplasm] | several | - | KLMA_80101 | -
symport: cellobiose, H+ [e]<=>[c] | H+ [cytoplasm] + cellobiose [cytoplasm] -> H+ [extracellular] + cellobiose [extracellular] | several | - | KLMA_80101 | -
symport: cellobiose, H+ [e]<=>[c] | H+ [extracellular] + cellobiose [extracellular] -> H+ [cytoplasm] + cellobiose [cytoplasm] | several | - | KLMA_10545 | -
symport: cellobiose, H+ [e]<=>[c] | H+ [cytoplasm] + cellobiose [cytoplasm] -> H+ [extracellular] + cellobiose [extracellular] | several | - | KLMA_10545 | -
symport: cellobiose, H+ [e]<=>[c] | H+ [extracellular] + cellobiose [extracellular] -> H+ [cytoplasm] + cellobiose [cytoplasm] | several | - | KLMA_10546 | -
symport: cellobiose, H+ [e]<=>[c] | H+ [cytoplasm] + cellobiose [cytoplasm] -> H+ [extracellular] + cellobiose [extracellular] | several | - | KLMA_10546 | -
symport: cellobiose, H+ [e]<=>[c] | H+ [extracellular] + cellobiose [extracellular] -> H+ [cytoplasm] + cellobiose [cytoplasm] | several | - | KLMA_10547 | -
symport: cellobiose, H+ [e]<=>[c] | H+ [cytoplasm] + cellobiose [cytoplasm] -> H+ [extracellular] + cellobiose [extracellular] | several | - | KLMA_10547 | -
symport: cellobiose, H+ [e]<=>[c] | H+ [extracellular] + cellobiose [extracellular] -> H+ [cytoplasm] + cellobiose [cytoplasm] | several | - | KLMA_50032 | -
symport: cellobiose, H+ [e]<=>[c] | H+ [cytoplasm] + cellobiose [cytoplasm] -> H+ [extracellular] + cellobiose [extracellular] | several | - | KLMA_50032 | -
symport: cellobiose, H+ [e]<=>[c] | H+ [extracellular] + cellobiose [extracellular] -> H+ [cytoplasm] + cellobiose [cytoplasm] | several | - | KLMA_80389 | -
symport: cellobiose, H+ [e]<=>[c] | H+ [cytoplasm] + cellobiose [cytoplasm] -> H+ [extracellular] + cellobiose [extracellular] | several | - | KLMA_80389 | -
symport: cellobiose, H+ [e]<=>[c] | H+ [extracellular] + cellobiose [extracellular] -> H+ [cytoplasm] + cellobiose [cytoplasm] | several | - | KLMA_70003 | -
symport: cellobiose, H+ [e]<=>[c] | H+ [cytoplasm] + cellobiose [cytoplasm] -> H+ [extracellular] + cellobiose [extracellular] | several | - | KLMA_70003 | -
symport: cellobiose, H+ [e]<=>[c] | H+ [extracellular] + cellobiose [extracellular] -> H+ [cytoplasm] + cellobiose [cytoplasm] | several | - | KLMA_50360 | -
symport: cellobiose, H+ [e]<=>[c] | H+ [cytoplasm] + cellobiose [cytoplasm] -> H+ [extracellular] + cellobiose [extracellular] | several | - | KLMA_50360 | -
symport: cellobiose, H+ [e]<=>[c] | H+ [extracellular] + cellobiose [extracellular] -> H+ [cytoplasm] + cellobiose [cytoplasm] | several | - | KLMA_50361 | -
symport: cellobiose, H+ [e]<=>[c] | H+ [cytoplasm] + cellobiose [cytoplasm] -> H+ [extracellular] + cellobiose [extracellular] | several | - | KLMA_50361 | -
symport: cellobiose, H+ [e]<=>[c] | H+ [extracellular] + cellobiose [extracellular] -> H+ [cytoplasm] + cellobiose [cytoplasm] | several | - | KLMA_50362 | -
symport: cellobiose, H+ [e]<=>[c] | H+ [cytoplasm] + cellobiose [cytoplasm] -> H+ [extracellular] + cellobiose [extracellular] | several | - | KLMA_50362 | -
symport: D-arabinose, H+ [e]<=>[c] | H+ [extracellular] + D-arabinose [extracellular] -> H+ [cytoplasm] + D-arabinose [cytoplasm] | several | - | KLMA_50362 | -
symport: D-arabinose, H+ [e]<=>[c] | H+ [cytoplasm] + D-arabinose [cytoplasm] -> H+ [extracellular] + D-arabinose [extracellular] | several | - | KLMA_50362 | -
symport: D-arabinose, H+ [e]<=>[c] | H+ [extracellular] + D-arabinose [extracellular] -> H+ [cytoplasm] + D-arabinose [cytoplasm] | several | - | KLMA_20402 | -
symport: D-arabinose, H+ [e]<=>[c] | H+ [cytoplasm] + D-arabinose [cytoplasm] -> H+ [extracellular] + D-arabinose [extracellular] | several | - | KLMA_20402 | -
symport: D-arabinose, H+ [e]<=>[c] | H+ [extracellular] + D-arabinose [extracellular] -> H+ [cytoplasm] + D-arabinose [cytoplasm] | several | - | KLMA_20580 | -
symport: D-arabinose, H+ [e]<=>[c] | H+ [cytoplasm] + D-arabinose [cytoplasm] -> H+ [extracellular] + D-arabinose [extracellular] | several | - | KLMA_20580 | -
symport: D-arabinose, H+ [e]<=>[c] | H+ [extracellular] + D-arabinose [extracellular] -> H+ [cytoplasm] + D-arabinose [cytoplasm] | several | - | KLMA_70050 | -
symport: D-arabinose, H+ [e]<=>[c] | H+ [cytoplasm] + D-arabinose [cytoplasm] -> H+ [extracellular] + D-arabinose [extracellular] | several | - | KLMA_70050 | -
symport: D-arabinose, H+ [e]<=>[c] | H+ [extracellular] + D-arabinose [extracellular] -> H+ [cytoplasm] + D-arabinose [cytoplasm] | several | - | KLMA_20830 | -
symport: D-arabinose, H+ [e]<=>[c] | H+ [cytoplasm] + D-arabinose [cytoplasm] -> H+ [extracellular] + D-arabinose [extracellular] | several | - | KLMA_20830 | -
symport: D-arabinose, H+ [e]<=>[c] | H+ [extracellular] + D-arabinose [extracellular] -> H+ [cytoplasm] + D-arabinose [cytoplasm] | several | - | KLMA_30010 | -
symport: D-arabinose, H+ [e]<=>[c] | H+ [cytoplasm] + D-arabinose [cytoplasm] -> H+ [extracellular] + D-arabinose [extracellular] | several | - | KLMA_30010 | -
symport: D-arabinose, H+ [e]<=>[c] | H+ [extracellular] + D-arabinose [extracellular] -> H+ [cytoplasm] + D-arabinose [cytoplasm] | several | - | KLMA_30728 | -
symport: D-arabinose, H+ [e]<=>[c] | H+ [cytoplasm] + D-arabinose [cytoplasm] -> H+ [extracellular] + D-arabinose [extracellular] | several | - | KLMA_30728 | -
symport: D-arabinose, H+ [e]<=>[c] | H+ [extracellular] + D-arabinose [extracellular] -> H+ [cytoplasm] + D-arabinose [cytoplasm] | several | - | KLMA_80005 | -
symport: D-arabinose, H+ [e]<=>[c] | H+ [cytoplasm] + D-arabinose [cytoplasm] -> H+ [extracellular] + D-arabinose [extracellular] | several | - | KLMA_80005 | -
symport: D-arabinose, H+ [e]<=>[c] | H+ [extracellular] + D-arabinose [extracellular] -> H+ [cytoplasm] + D-arabinose [cytoplasm] | several | - | KLMA_20638 | -
symport: D-arabinose, H+ [e]<=>[c] | H+ [cytoplasm] + D-arabinose [cytoplasm] -> H+ [extracellular] + D-arabinose [extracellular] | several | - | KLMA_20638 | -
symport: D-arabinose, H+ [e]<=>[c] | H+ [extracellular] + D-arabinose [extracellular] -> H+ [cytoplasm] + D-arabinose [cytoplasm] | several | - | KLMA_50363 | -
symport: D-arabinose, H+ [e]<=>[c] | H+ [cytoplasm] + D-arabinose [cytoplasm] -> H+ [extracellular] + D-arabinose [extracellular] | several | - | KLMA_50363 | -
symport: D-arabinose, H+ [e]<=>[c] | H+ [extracellular] + D-arabinose [extracellular] -> H+ [cytoplasm] + D-arabinose [cytoplasm] | several | - | KLMA_10545 | -
symport: D-arabinose, H+ [e]<=>[c] | H+ [cytoplasm] + D-arabinose [cytoplasm] -> H+ [extracellular] + D-arabinose [extracellular] | several | - | KLMA_10545 | -
symport: D-arabinose, H+ [e]<=>[c] | H+ [extracellular] + D-arabinose [extracellular] -> H+ [cytoplasm] + D-arabinose [cytoplasm] | several | - | KLMA_50364 | -
symport: D-arabinose, H+ [e]<=>[c] | H+ [cytoplasm] + D-arabinose [cytoplasm] -> H+ [extracellular] + D-arabinose [extracellular] | several | - | KLMA_50364 | -
symport: D-arabinose, H+ [e]<=>[c] | H+ [extracellular] + D-arabinose [extracellular] -> H+ [cytoplasm] + D-arabinose [cytoplasm] | several | - | KLMA_60507 | -
symport: D-arabinose, H+ [e]<=>[c] | H+ [cytoplasm] + D-arabinose [cytoplasm] -> H+ [extracellular] + D-arabinose [extracellular] | several | - | KLMA_60507 | -
symport: D-arabinose, H+ [e]<=>[c] | H+ [extracellular] + D-arabinose [extracellular] -> H+ [cytoplasm] + D-arabinose [cytoplasm] | several | - | KLMA_30607 | -
symport: D-arabinose, H+ [e]<=>[c] | H+ [cytoplasm] + D-arabinose [cytoplasm] -> H+ [extracellular] + D-arabinose [extracellular] | several | - | KLMA_30607 | -
symport: D-arabinose, H+ [e]<=>[c] | H+ [extracellular] + D-arabinose [extracellular] -> H+ [cytoplasm] + D-arabinose [cytoplasm] | several | - | KLMA_60180 | -
symport: D-arabinose, H+ [e]<=>[c] | H+ [cytoplasm] + D-arabinose [cytoplasm] -> H+ [extracellular] + D-arabinose [extracellular] | several | - | KLMA_60180 | -
symport: D-arabinose, H+ [e]<=>[c] | H+ [extracellular] + D-arabinose [extracellular] -> H+ [cytoplasm] + D-arabinose [cytoplasm] | several | - | KLMA_70145 | -
symport: D-arabinose, H+ [e]<=>[c] | H+ [cytoplasm] + D-arabinose [cytoplasm] -> H+ [extracellular] + D-arabinose [extracellular] | several | - | KLMA_70145 | -
symport: D-arabinose, H+ [e]<=>[c] | H+ [extracellular] + D-arabinose [extracellular] -> H+ [cytoplasm] + D-arabinose [cytoplasm] | several | - | KLMA_80101 | -
symport: D-arabinose, H+ [e]<=>[c] | H+ [cytoplasm] + D-arabinose [cytoplasm] -> H+ [extracellular] + D-arabinose [extracellular] | several | - | KLMA_80101 | -
symport: D-arabinose, H+ [e]<=>[c] | H+ [extracellular] + D-arabinose [extracellular] -> H+ [cytoplasm] + D-arabinose [cytoplasm] | several | - | KLMA_10546 | -
symport: D-arabinose, H+ [e]<=>[c] | H+ [cytoplasm] + D-arabinose [cytoplasm] -> H+ [extracellular] + D-arabinose [extracellular] | several | - | KLMA_10546 | -
symport: D-arabinose, H+ [e]<=>[c] | H+ [extracellular] + D-arabinose [extracellular] -> H+ [cytoplasm] + D-arabinose [cytoplasm] | several | - | KLMA_10547 | -
symport: D-arabinose, H+ [e]<=>[c] | H+ [cytoplasm] + D-arabinose [cytoplasm] -> H+ [extracellular] + D-arabinose [extracellular] | several | - | KLMA_10547 | -
symport: D-arabinose, H+ [e]<=>[c] | H+ [extracellular] + D-arabinose [extracellular] -> H+ [cytoplasm] + D-arabinose [cytoplasm] | several | - | KLMA_50032 | -
symport: D-arabinose, H+ [e]<=>[c] | H+ [cytoplasm] + D-arabinose [cytoplasm] -> H+ [extracellular] + D-arabinose [extracellular] | several | - | KLMA_50032 | -
symport: D-arabinose, H+ [e]<=>[c] | H+ [extracellular] + D-arabinose [extracellular] -> H+ [cytoplasm] + D-arabinose [cytoplasm] | several | - | KLMA_80389 | -
symport: D-arabinose, H+ [e]<=>[c] | H+ [cytoplasm] + D-arabinose [cytoplasm] -> H+ [extracellular] + D-arabinose [extracellular] | several | - | KLMA_80389 | -
symport: D-arabinose, H+ [e]<=>[c] | H+ [extracellular] + D-arabinose [extracellular] -> H+ [cytoplasm] + D-arabinose [cytoplasm] | several | - | KLMA_70003 | -
symport: D-arabinose, H+ [e]<=>[c] | H+ [cytoplasm] + D-arabinose [cytoplasm] -> H+ [extracellular] + D-arabinose [extracellular] | several | - | KLMA_70003 | -
symport: D-arabinose, H+ [e]<=>[c] | H+ [extracellular] + D-arabinose [extracellular] -> H+ [cytoplasm] + D-arabinose [cytoplasm] | several | - | KLMA_80273 | -
symport: D-arabinose, H+ [e]<=>[c] | H+ [cytoplasm] + D-arabinose [cytoplasm] -> H+ [extracellular] + D-arabinose [extracellular] | several | - | KLMA_80273 | -
symport: D-arabinose, H+ [e]<=>[c] | H+ [extracellular] + D-arabinose [extracellular] -> H+ [cytoplasm] + D-arabinose [cytoplasm] | several | - | KLMA_50360 | -
symport: D-arabinose, H+ [e]<=>[c] | H+ [cytoplasm] + D-arabinose [cytoplasm] -> H+ [extracellular] + D-arabinose [extracellular] | several | - | KLMA_50360 | -
symport: D-arabinose, H+ [e]<=>[c] | H+ [extracellular] + D-arabinose [extracellular] -> H+ [cytoplasm] + D-arabinose [cytoplasm] | several | - | KLMA_50361 | -
symport: D-arabinose, H+ [e]<=>[c] | H+ [cytoplasm] + D-arabinose [cytoplasm] -> H+ [extracellular] + D-arabinose [extracellular] | several | - | KLMA_50361 | -
symport: D-galactose, H+ [e]<=>[c] | H+ [extracellular] + D-galactose [extracellular] -> H+ [cytoplasm] + D-galactose [cytoplasm] | several | - | KLMA_50362 | -
symport: D-galactose, H+ [e]<=>[c] | H+ [cytoplasm] + D-galactose [cytoplasm] -> H+ [extracellular] + D-galactose [extracellular] | several | - | KLMA_50362 | -
symport: D-galactose, H+ [e]<=>[c] | H+ [extracellular] + D-galactose [extracellular] -> H+ [cytoplasm] + D-galactose [cytoplasm] | several | - | KLMA_20402 | -
symport: D-galactose, H+ [e]<=>[c] | H+ [cytoplasm] + D-galactose [cytoplasm] -> H+ [extracellular] + D-galactose [extracellular] | several | - | KLMA_20402 | -
symport: D-galactose, H+ [e]<=>[c] | H+ [extracellular] + D-galactose [extracellular] -> H+ [cytoplasm] + D-galactose [cytoplasm] | several | - | KLMA_20580 | -
symport: D-galactose, H+ [e]<=>[c] | H+ [cytoplasm] + D-galactose [cytoplasm] -> H+ [extracellular] + D-galactose [extracellular] | several | - | KLMA_20580 | -
symport: D-galactose, H+ [e]<=>[c] | H+ [extracellular] + D-galactose [extracellular] -> H+ [cytoplasm] + D-galactose [cytoplasm] | several | - | KLMA_70050 | -
symport: D-galactose, H+ [e]<=>[c] | H+ [cytoplasm] + D-galactose [cytoplasm] -> H+ [extracellular] + D-galactose [extracellular] | several | - | KLMA_70050 | -
symport: D-galactose, H+ [e]<=>[c] | H+ [extracellular] + D-galactose [extracellular] -> H+ [cytoplasm] + D-galactose [cytoplasm] | several | - | KLMA_20830 | -
symport: D-galactose, H+ [e]<=>[c] | H+ [cytoplasm] + D-galactose [cytoplasm] -> H+ [extracellular] + D-galactose [extracellular] | several | - | KLMA_20830 | -
symport: D-galactose, H+ [e]<=>[c] | H+ [extracellular] + D-galactose [extracellular] -> H+ [cytoplasm] + D-galactose [cytoplasm] | several | - | KLMA_30010 | -
symport: D-galactose, H+ [e]<=>[c] | H+ [cytoplasm] + D-galactose [cytoplasm] -> H+ [extracellular] + D-galactose [extracellular] | several | - | KLMA_30010 | -
symport: D-galactose, H+ [e]<=>[c] | H+ [extracellular] + D-galactose [extracellular] -> H+ [cytoplasm] + D-galactose [cytoplasm] | several | - | KLMA_30728 | -
symport: D-galactose, H+ [e]<=>[c] | H+ [cytoplasm] + D-galactose [cytoplasm] -> H+ [extracellular] + D-galactose [extracellular] | several | - | KLMA_30728 | -
symport: D-galactose, H+ [e]<=>[c] | H+ [extracellular] + D-galactose [extracellular] -> H+ [cytoplasm] + D-galactose [cytoplasm] | several | - | KLMA_80005 | -
symport: D-galactose, H+ [e]<=>[c] | H+ [cytoplasm] + D-galactose [cytoplasm] -> H+ [extracellular] + D-galactose [extracellular] | several | - | KLMA_80005 | -
symport: D-galactose, H+ [e]<=>[c] | H+ [extracellular] + D-galactose [extracellular] -> H+ [cytoplasm] + D-galactose [cytoplasm] | several | - | KLMA_20638 | -
symport: D-galactose, H+ [e]<=>[c] | H+ [cytoplasm] + D-galactose [cytoplasm] -> H+ [extracellular] + D-galactose [extracellular] | several | - | KLMA_20638 | -
symport: D-galactose, H+ [e]<=>[c] | H+ [extracellular] + D-galactose [extracellular] -> H+ [cytoplasm] + D-galactose [cytoplasm] | several | - | KLMA_50363 | -
symport: D-galactose, H+ [e]<=>[c] | H+ [cytoplasm] + D-galactose [cytoplasm] -> H+ [extracellular] + D-galactose [extracellular] | several | - | KLMA_50363 | -
symport: D-galactose, H+ [e]<=>[c] | H+ [extracellular] + D-galactose [extracellular] -> H+ [cytoplasm] + D-galactose [cytoplasm] | several | - | KLMA_10545 | -
symport: D-galactose, H+ [e]<=>[c] | H+ [cytoplasm] + D-galactose [cytoplasm] -> H+ [extracellular] + D-galactose [extracellular] | several | - | KLMA_10545 | -
symport: D-galactose, H+ [e]<=>[c] | H+ [extracellular] + D-galactose [extracellular] -> H+ [cytoplasm] + D-galactose [cytoplasm] | several | - | KLMA_50364 | -
symport: D-galactose, H+ [e]<=>[c] | H+ [cytoplasm] + D-galactose [cytoplasm] -> H+ [extracellular] + D-galactose [extracellular] | several | - | KLMA_50364 | -
symport: D-galactose, H+ [e]<=>[c] | H+ [extracellular] + D-galactose [extracellular] -> H+ [cytoplasm] + D-galactose [cytoplasm] | several | - | KLMA_60507 | -
symport: D-galactose, H+ [e]<=>[c] | H+ [cytoplasm] + D-galactose [cytoplasm] -> H+ [extracellular] + D-galactose [extracellular] | several | - | KLMA_60507 | -
symport: D-galactose, H+ [e]<=>[c] | H+ [extracellular] + D-galactose [extracellular] -> H+ [cytoplasm] + D-galactose [cytoplasm] | several | - | KLMA_30607 | -
symport: D-galactose, H+ [e]<=>[c] | H+ [cytoplasm] + D-galactose [cytoplasm] -> H+ [extracellular] + D-galactose [extracellular] | several | - | KLMA_30607 | -
symport: D-galactose, H+ [e]<=>[c] | H+ [extracellular] + D-galactose [extracellular] -> H+ [cytoplasm] + D-galactose [cytoplasm] | several | - | KLMA_60180 | -
symport: D-galactose, H+ [e]<=>[c] | H+ [cytoplasm] + D-galactose [cytoplasm] -> H+ [extracellular] + D-galactose [extracellular] | several | - | KLMA_60180 | -
symport: D-galactose, H+ [e]<=>[c] | H+ [extracellular] + D-galactose [extracellular] -> H+ [cytoplasm] + D-galactose [cytoplasm] | several | - | KLMA_70145 | -
symport: D-galactose, H+ [e]<=>[c] | H+ [cytoplasm] + D-galactose [cytoplasm] -> H+ [extracellular] + D-galactose [extracellular] | several | - | KLMA_70145 | -
symport: D-galactose, H+ [e]<=>[c] | H+ [extracellular] + D-galactose [extracellular] -> H+ [cytoplasm] + D-galactose [cytoplasm] | several | - | KLMA_80101 | -
symport: D-galactose, H+ [e]<=>[c] | H+ [cytoplasm] + D-galactose [cytoplasm] -> H+ [extracellular] + D-galactose [extracellular] | several | - | KLMA_80101 | -
symport: D-galactose, H+ [e]<=>[c] | H+ [extracellular] + D-galactose [extracellular] -> H+ [cytoplasm] + D-galactose [cytoplasm] | several | - | KLMA_10546 | -
symport: D-galactose, H+ [e]<=>[c] | H+ [cytoplasm] + D-galactose [cytoplasm] -> H+ [extracellular] + D-galactose [extracellular] | several | - | KLMA_10546 | -
symport: D-galactose, H+ [e]<=>[c] | H+ [extracellular] + D-galactose [extracellular] -> H+ [cytoplasm] + D-galactose [cytoplasm] | several | - | KLMA_10547 | -
symport: D-galactose, H+ [e]<=>[c] | H+ [cytoplasm] + D-galactose [cytoplasm] -> H+ [extracellular] + D-galactose [extracellular] | several | - | KLMA_10547 | -
symport: D-galactose, H+ [e]<=>[c] | H+ [extracellular] + D-galactose [extracellular] -> H+ [cytoplasm] + D-galactose [cytoplasm] | several | - | KLMA_50032 | -
symport: D-galactose, H+ [e]<=>[c] | H+ [cytoplasm] + D-galactose [cytoplasm] -> H+ [extracellular] + D-galactose [extracellular] | several | - | KLMA_50032 | -
symport: D-galactose, H+ [e]<=>[c] | H+ [extracellular] + D-galactose [extracellular] -> H+ [cytoplasm] + D-galactose [cytoplasm] | several | - | KLMA_80389 | -
symport: D-galactose, H+ [e]<=>[c] | H+ [cytoplasm] + D-galactose [cytoplasm] -> H+ [extracellular] + D-galactose [extracellular] | several | - | KLMA_80389 | -
symport: D-galactose, H+ [e]<=>[c] | H+ [extracellular] + D-galactose [extracellular] -> H+ [cytoplasm] + D-galactose [cytoplasm] | several | - | KLMA_70003 | -
symport: D-galactose, H+ [e]<=>[c] | H+ [cytoplasm] + D-galactose [cytoplasm] -> H+ [extracellular] + D-galactose [extracellular] | several | - | KLMA_70003 | -
symport: D-galactose, H+ [e]<=>[c] | H+ [extracellular] + D-galactose [extracellular] -> H+ [cytoplasm] + D-galactose [cytoplasm] | several | - | KLMA_80273 | -
symport: D-galactose, H+ [e]<=>[c] | H+ [cytoplasm] + D-galactose [cytoplasm] -> H+ [extracellular] + D-galactose [extracellular] | several | - | KLMA_80273 | -
symport: D-galactose, H+ [e]<=>[c] | H+ [extracellular] + D-galactose [extracellular] -> H+ [cytoplasm] + D-galactose [cytoplasm] | several | - | KLMA_50360 | -
symport: D-galactose, H+ [e]<=>[c] | H+ [cytoplasm] + D-galactose [cytoplasm] -> H+ [extracellular] + D-galactose [extracellular] | several | - | KLMA_50360 | -
symport: D-galactose, H+ [e]<=>[c] | H+ [extracellular] + D-galactose [extracellular] -> H+ [cytoplasm] + D-galactose [cytoplasm] | several | - | KLMA_50361 | -
symport: D-galactose, H+ [e]<=>[c] | H+ [cytoplasm] + D-galactose [cytoplasm] -> H+ [extracellular] + D-galactose [extracellular] | several | - | KLMA_50361 | -
diffusion: D-galactose [e]<=>[c] | D-galactose [extracellular] -> D-galactose [cytoplasm] | several | - | KLMA_50362 | -
diffusion: D-galactose [e]<=>[c] | D-galactose [cytoplasm] -> D-galactose [extracellular] | several | - | KLMA_50362 | -
diffusion: D-galactose [e]<=>[c] | D-galactose [extracellular] -> D-galactose [cytoplasm] | several | - | KLMA_20402 | -
diffusion: D-galactose [e]<=>[c] | D-galactose [cytoplasm] -> D-galactose [extracellular] | several | - | KLMA_20402 | -
diffusion: D-galactose [e]<=>[c] | D-galactose [extracellular] -> D-galactose [cytoplasm] | several | - | KLMA_20580 | -
diffusion: D-galactose [e]<=>[c] | D-galactose [cytoplasm] -> D-galactose [extracellular] | several | - | KLMA_20580 | -
diffusion: D-galactose [e]<=>[c] | D-galactose [extracellular] -> D-galactose [cytoplasm] | several | - | KLMA_70050 | -
diffusion: D-galactose [e]<=>[c] | D-galactose [cytoplasm] -> D-galactose [extracellular] | several | - | KLMA_70050 | -
diffusion: D-galactose [e]<=>[c] | D-galactose [extracellular] -> D-galactose [cytoplasm] | several | - | KLMA_20830 | -
diffusion: D-galactose [e]<=>[c] | D-galactose [cytoplasm] -> D-galactose [extracellular] | several | - | KLMA_20830 | -
diffusion: D-galactose [e]<=>[c] | D-galactose [extracellular] -> D-galactose [cytoplasm] | several | - | KLMA_30010 | -
diffusion: D-galactose [e]<=>[c] | D-galactose [cytoplasm] -> D-galactose [extracellular] | several | - | KLMA_30010 | -
diffusion: D-galactose [e]<=>[c] | D-galactose [extracellular] -> D-galactose [cytoplasm] | several | - | KLMA_30728 | -
diffusion: D-galactose [e]<=>[c] | D-galactose [cytoplasm] -> D-galactose [extracellular] | several | - | KLMA_30728 | -
diffusion: D-galactose [e]<=>[c] | D-galactose [extracellular] -> D-galactose [cytoplasm] | several | - | KLMA_80005 | -
diffusion: D-galactose [e]<=>[c] | D-galactose [cytoplasm] -> D-galactose [extracellular] | several | - | KLMA_80005 | -
diffusion: D-galactose [e]<=>[c] | D-galactose [extracellular] -> D-galactose [cytoplasm] | several | - | KLMA_20638 | -
diffusion: D-galactose [e]<=>[c] | D-galactose [cytoplasm] -> D-galactose [extracellular] | several | - | KLMA_20638 | -
diffusion: D-galactose [e]<=>[c] | D-galactose [extracellular] -> D-galactose [cytoplasm] | several | - | KLMA_50363 | -
diffusion: D-galactose [e]<=>[c] | D-galactose [cytoplasm] -> D-galactose [extracellular] | several | - | KLMA_50363 | -
diffusion: D-galactose [e]<=>[c] | D-galactose [extracellular] -> D-galactose [cytoplasm] | several | - | KLMA_10545 | -
diffusion: D-galactose [e]<=>[c] | D-galactose [cytoplasm] -> D-galactose [extracellular] | several | - | KLMA_10545 | -
diffusion: D-galactose [e]<=>[c] | D-galactose [extracellular] -> D-galactose [cytoplasm] | several | - | KLMA_50364 | -
diffusion: D-galactose [e]<=>[c] | D-galactose [cytoplasm] -> D-galactose [extracellular] | several | - | KLMA_50364 | -
diffusion: D-galactose [e]<=>[c] | D-galactose [extracellular] -> D-galactose [cytoplasm] | several | - | KLMA_60507 | -
diffusion: D-galactose [e]<=>[c] | D-galactose [cytoplasm] -> D-galactose [extracellular] | several | - | KLMA_60507 | -
diffusion: D-galactose [e]<=>[c] | D-galactose [extracellular] -> D-galactose [cytoplasm] | several | - | KLMA_30607 | -
diffusion: D-galactose [e]<=>[c] | D-galactose [cytoplasm] -> D-galactose [extracellular] | several | - | KLMA_30607 | -
diffusion: D-galactose [e]<=>[c] | D-galactose [extracellular] -> D-galactose [cytoplasm] | several | - | KLMA_60180 | -
diffusion: D-galactose [e]<=>[c] | D-galactose [cytoplasm] -> D-galactose [extracellular] | several | - | KLMA_60180 | -
diffusion: D-galactose [e]<=>[c] | D-galactose [extracellular] -> D-galactose [cytoplasm] | several | - | KLMA_70145 | -
diffusion: D-galactose [e]<=>[c] | D-galactose [cytoplasm] -> D-galactose [extracellular] | several | - | KLMA_70145 | -
diffusion: D-galactose [e]<=>[c] | D-galactose [extracellular] -> D-galactose [cytoplasm] | several | - | KLMA_80101 | -
diffusion: D-galactose [e]<=>[c] | D-galactose [cytoplasm] -> D-galactose [extracellular] | several | - | KLMA_80101 | -
diffusion: D-galactose [e]<=>[c] | D-galactose [extracellular] -> D-galactose [cytoplasm] | several | - | KLMA_10546 | -
diffusion: D-galactose [e]<=>[c] | D-galactose [cytoplasm] -> D-galactose [extracellular] | several | - | KLMA_10546 | -
diffusion: D-galactose [e]<=>[c] | D-galactose [extracellular] -> D-galactose [cytoplasm] | several | - | KLMA_10547 | -
diffusion: D-galactose [e]<=>[c] | D-galactose [cytoplasm] -> D-galactose [extracellular] | several | - | KLMA_10547 | -
diffusion: D-galactose [e]<=>[c] | D-galactose [extracellular] -> D-galactose [cytoplasm] | several | - | KLMA_50032 | -
diffusion: D-galactose [e]<=>[c] | D-galactose [cytoplasm] -> D-galactose [extracellular] | several | - | KLMA_50032 | -
diffusion: D-galactose [e]<=>[c] | D-galactose [extracellular] -> D-galactose [cytoplasm] | several | - | KLMA_80389 | -
diffusion: D-galactose [e]<=>[c] | D-galactose [cytoplasm] -> D-galactose [extracellular] | several | - | KLMA_80389 | -
diffusion: D-galactose [e]<=>[c] | D-galactose [extracellular] -> D-galactose [cytoplasm] | several | - | KLMA_70003 | -
diffusion: D-galactose [e]<=>[c] | D-galactose [cytoplasm] -> D-galactose [extracellular] | several | - | KLMA_70003 | -
diffusion: D-galactose [e]<=>[c] | D-galactose [extracellular] -> D-galactose [cytoplasm] | several | - | KLMA_80273 | -
diffusion: D-galactose [e]<=>[c] | D-galactose [cytoplasm] -> D-galactose [extracellular] | several | - | KLMA_80273 | -
diffusion: D-galactose [e]<=>[c] | D-galactose [extracellular] -> D-galactose [cytoplasm] | several | - | KLMA_50360 | -
diffusion: D-galactose [e]<=>[c] | D-galactose [cytoplasm] -> D-galactose [extracellular] | several | - | KLMA_50360 | -
diffusion: D-galactose [e]<=>[c] | D-galactose [extracellular] -> D-galactose [cytoplasm] | several | - | KLMA_50361 | -
diffusion: D-galactose [e]<=>[c] | D-galactose [cytoplasm] -> D-galactose [extracellular] | several | - | KLMA_50361 | -
symport: D-glucose, H+ [e]<=>[c] | H+ [extracellular] + D-glucose [extracellular] -> H+ [cytoplasm] + D-glucose [cytoplasm] | several | - | KLMA_50362 | -
symport: D-glucose, H+ [e]<=>[c] | H+ [cytoplasm] + D-glucose [cytoplasm] -> H+ [extracellular] + D-glucose [extracellular] | several | - | KLMA_50362 | -
symport: D-glucose, H+ [e]<=>[c] | H+ [extracellular] + D-glucose [extracellular] -> H+ [cytoplasm] + D-glucose [cytoplasm] | several | - | KLMA_20402 | -
symport: D-glucose, H+ [e]<=>[c] | H+ [cytoplasm] + D-glucose [cytoplasm] -> H+ [extracellular] + D-glucose [extracellular] | several | - | KLMA_20402 | -
symport: D-glucose, H+ [e]<=>[c] | H+ [extracellular] + D-glucose [extracellular] -> H+ [cytoplasm] + D-glucose [cytoplasm] | several | - | KLMA_20580 | -
symport: D-glucose, H+ [e]<=>[c] | H+ [cytoplasm] + D-glucose [cytoplasm] -> H+ [extracellular] + D-glucose [extracellular] | several | - | KLMA_20580 | -
symport: D-glucose, H+ [e]<=>[c] | H+ [extracellular] + D-glucose [extracellular] -> H+ [cytoplasm] + D-glucose [cytoplasm] | several | - | KLMA_70050 | -
symport: D-glucose, H+ [e]<=>[c] | H+ [cytoplasm] + D-glucose [cytoplasm] -> H+ [extracellular] + D-glucose [extracellular] | several | - | KLMA_70050 | -
symport: D-glucose, H+ [e]<=>[c] | H+ [extracellular] + D-glucose [extracellular] -> H+ [cytoplasm] + D-glucose [cytoplasm] | several | - | KLMA_20830 | -
symport: D-glucose, H+ [e]<=>[c] | H+ [cytoplasm] + D-glucose [cytoplasm] -> H+ [extracellular] + D-glucose [extracellular] | several | - | KLMA_20830 | -
symport: D-glucose, H+ [e]<=>[c] | H+ [extracellular] + D-glucose [extracellular] -> H+ [cytoplasm] + D-glucose [cytoplasm] | several | - | KLMA_30010 | -
symport: D-glucose, H+ [e]<=>[c] | H+ [cytoplasm] + D-glucose [cytoplasm] -> H+ [extracellular] + D-glucose [extracellular] | several | - | KLMA_30010 | -
symport: D-glucose, H+ [e]<=>[c] | H+ [extracellular] + D-glucose [extracellular] -> H+ [cytoplasm] + D-glucose [cytoplasm] | several | - | KLMA_30728 | -
symport: D-glucose, H+ [e]<=>[c] | H+ [cytoplasm] + D-glucose [cytoplasm] -> H+ [extracellular] + D-glucose [extracellular] | several | - | KLMA_30728 | -
symport: D-glucose, H+ [e]<=>[c] | H+ [extracellular] + D-glucose [extracellular] -> H+ [cytoplasm] + D-glucose [cytoplasm] | several | - | KLMA_80005 | -
symport: D-glucose, H+ [e]<=>[c] | H+ [cytoplasm] + D-glucose [cytoplasm] -> H+ [extracellular] + D-glucose [extracellular] | several | - | KLMA_80005 | -
symport: D-glucose, H+ [e]<=>[c] | H+ [extracellular] + D-glucose [extracellular] -> H+ [cytoplasm] + D-glucose [cytoplasm] | several | - | KLMA_20638 | -
symport: D-glucose, H+ [e]<=>[c] | H+ [cytoplasm] + D-glucose [cytoplasm] -> H+ [extracellular] + D-glucose [extracellular] | several | - | KLMA_20638 | -
symport: D-glucose, H+ [e]<=>[c] | H+ [extracellular] + D-glucose [extracellular] -> H+ [cytoplasm] + D-glucose [cytoplasm] | several | - | KLMA_50363 | -
symport: D-glucose, H+ [e]<=>[c] | H+ [cytoplasm] + D-glucose [cytoplasm] -> H+ [extracellular] + D-glucose [extracellular] | several | - | KLMA_50363 | -
symport: D-glucose, H+ [e]<=>[c] | H+ [extracellular] + D-glucose [extracellular] -> H+ [cytoplasm] + D-glucose [cytoplasm] | several | - | KLMA_10545 | -
symport: D-glucose, H+ [e]<=>[c] | H+ [cytoplasm] + D-glucose [cytoplasm] -> H+ [extracellular] + D-glucose [extracellular] | several | - | KLMA_10545 | -
symport: D-glucose, H+ [e]<=>[c] | H+ [extracellular] + D-glucose [extracellular] -> H+ [cytoplasm] + D-glucose [cytoplasm] | several | - | KLMA_50364 | -
symport: D-glucose, H+ [e]<=>[c] | H+ [cytoplasm] + D-glucose [cytoplasm] -> H+ [extracellular] + D-glucose [extracellular] | several | - | KLMA_50364 | -
symport: D-glucose, H+ [e]<=>[c] | H+ [extracellular] + D-glucose [extracellular] -> H+ [cytoplasm] + D-glucose [cytoplasm] | several | - | KLMA_60507 | -
symport: D-glucose, H+ [e]<=>[c] | H+ [cytoplasm] + D-glucose [cytoplasm] -> H+ [extracellular] + D-glucose [extracellular] | several | - | KLMA_60507 | -
symport: D-glucose, H+ [e]<=>[c] | H+ [extracellular] + D-glucose [extracellular] -> H+ [cytoplasm] + D-glucose [cytoplasm] | several | - | KLMA_30607 | -
symport: D-glucose, H+ [e]<=>[c] | H+ [cytoplasm] + D-glucose [cytoplasm] -> H+ [extracellular] + D-glucose [extracellular] | several | - | KLMA_30607 | -
symport: D-glucose, H+ [e]<=>[c] | H+ [extracellular] + D-glucose [extracellular] -> H+ [cytoplasm] + D-glucose [cytoplasm] | several | - | KLMA_60180 | -
symport: D-glucose, H+ [e]<=>[c] | H+ [cytoplasm] + D-glucose [cytoplasm] -> H+ [extracellular] + D-glucose [extracellular] | several | - | KLMA_60180 | -
symport: D-glucose, H+ [e]<=>[c] | H+ [extracellular] + D-glucose [extracellular] -> H+ [cytoplasm] + D-glucose [cytoplasm] | several | - | KLMA_70145 | -
symport: D-glucose, H+ [e]<=>[c] | H+ [cytoplasm] + D-glucose [cytoplasm] -> H+ [extracellular] + D-glucose [extracellular] | several | - | KLMA_70145 | -
symport: D-glucose, H+ [e]<=>[c] | H+ [extracellular] + D-glucose [extracellular] -> H+ [cytoplasm] + D-glucose [cytoplasm] | several | - | KLMA_80101 | -
symport: D-glucose, H+ [e]<=>[c] | H+ [cytoplasm] + D-glucose [cytoplasm] -> H+ [extracellular] + D-glucose [extracellular] | several | - | KLMA_80101 | -
symport: D-glucose, H+ [e]<=>[c] | H+ [extracellular] + D-glucose [extracellular] -> H+ [cytoplasm] + D-glucose [cytoplasm] | several | - | KLMA_10546 | -
symport: D-glucose, H+ [e]<=>[c] | H+ [cytoplasm] + D-glucose [cytoplasm] -> H+ [extracellular] + D-glucose [extracellular] | several | - | KLMA_10546 | -
symport: D-glucose, H+ [e]<=>[c] | H+ [extracellular] + D-glucose [extracellular] -> H+ [cytoplasm] + D-glucose [cytoplasm] | several | - | KLMA_10547 | -
symport: D-glucose, H+ [e]<=>[c] | H+ [cytoplasm] + D-glucose [cytoplasm] -> H+ [extracellular] + D-glucose [extracellular] | several | - | KLMA_10547 | -
symport: D-glucose, H+ [e]<=>[c] | H+ [extracellular] + D-glucose [extracellular] -> H+ [cytoplasm] + D-glucose [cytoplasm] | several | - | KLMA_50032 | -
symport: D-glucose, H+ [e]<=>[c] | H+ [cytoplasm] + D-glucose [cytoplasm] -> H+ [extracellular] + D-glucose [extracellular] | several | - | KLMA_50032 | -
symport: D-glucose, H+ [e]<=>[c] | H+ [extracellular] + D-glucose [extracellular] -> H+ [cytoplasm] + D-glucose [cytoplasm] | several | - | KLMA_80389 | -
symport: D-glucose, H+ [e]<=>[c] | H+ [cytoplasm] + D-glucose [cytoplasm] -> H+ [extracellular] + D-glucose [extracellular] | several | - | KLMA_80389 | -
symport: D-glucose, H+ [e]<=>[c] | H+ [extracellular] + D-glucose [extracellular] -> H+ [cytoplasm] + D-glucose [cytoplasm] | several | - | KLMA_70003 | -
symport: D-glucose, H+ [e]<=>[c] | H+ [cytoplasm] + D-glucose [cytoplasm] -> H+ [extracellular] + D-glucose [extracellular] | several | - | KLMA_70003 | -
symport: D-glucose, H+ [e]<=>[c] | H+ [extracellular] + D-glucose [extracellular] -> H+ [cytoplasm] + D-glucose [cytoplasm] | several | - | KLMA_80273 | -
symport: D-glucose, H+ [e]<=>[c] | H+ [cytoplasm] + D-glucose [cytoplasm] -> H+ [extracellular] + D-glucose [extracellular] | several | - | KLMA_80273 | -
symport: D-glucose, H+ [e]<=>[c] | H+ [extracellular] + D-glucose [extracellular] -> H+ [cytoplasm] + D-glucose [cytoplasm] | several | - | KLMA_50360 | -
symport: D-glucose, H+ [e]<=>[c] | H+ [cytoplasm] + D-glucose [cytoplasm] -> H+ [extracellular] + D-glucose [extracellular] | several | - | KLMA_50360 | -
symport: D-glucose, H+ [e]<=>[c] | H+ [extracellular] + D-glucose [extracellular] -> H+ [cytoplasm] + D-glucose [cytoplasm] | several | - | KLMA_50361 | -
symport: D-glucose, H+ [e]<=>[c] | H+ [cytoplasm] + D-glucose [cytoplasm] -> H+ [extracellular] + D-glucose [extracellular] | several | - | KLMA_50361 | -
diffusion: D-glucose [e]<=>[c] | D-glucose [extracellular] -> D-glucose [cytoplasm] | several | - | KLMA_50362 | -
diffusion: D-glucose [e]<=>[c] | D-glucose [cytoplasm] -> D-glucose [extracellular] | several | - | KLMA_50362 | -

Subsystem: Transport